The Consensus Genome-Scale Metabolic Model of Yeast (hongzhonglu/digital_cell_course): Nicotinate and nicotinamide metabolism
Organism: Saccharomyces cerevisiae S288C
14 reactions and 17 genes.

1. 5'-nucleotidase (CMP) (r_0076), EC 3.1.3.-
   CMP + H2O -> cytidine + phosphate  (cytoplasm)
   Genes: PHM8 [YER037W] or SDT1 [YGL224C]
   Evidence: PMID 11934891, 23670538

2. 5'-nucleotidase (UMP) (r_0078), EC 3.1.3.-
   H2O + UMP -> phosphate + uridine  (cytoplasm)
   Genes: PHM8 [YER037W] or SDT1 [YGL224C]
   Evidence: PMID 11934891, 23670538

3. NAD kinase (r_0765), EC 2.7.1.23, 2.7.1.86
   ATP + NAD -> ADP + H+ + NADP(+)  (cytoplasm)
   Genes: YEF1 [YEL041W] or UTR1 [YJR049C]
   Evidence: PMID 15978040

4. NAD kinase (r_0766), EC 2.7.1.23, 2.7.1.86
   ATP + NAD -> ADP + H+ + NADP(+)  (mitochondrion)
   Genes: YEF1 [YEL041W] or UTR1 [YJR049C] or POS5 [YPL188W]
   Evidence: PMID 15978040

5. NAD nucleosidase nuclear (r_0767), EC 3.5.1.-
   H2O + NAD -> ADP-ribose + H+ + nicotinamide  (nucleus)
   Genes: SIR2 [YDL042C] or HST4 [YDR191W] or HST1 [YOL068C] or HST3 [YOR025W] or HST2 [YPL015C]
   Evidence: PMID 17482543

6. NAD synthase (r_0769), EC 6.3.5.1
   ATP + deamido-NAD(+) + H2O + L-glutamine <-> AMP + diphosphate + H+ + L-glutamate + NAD  (nucleus)
   Genes: QNS1 [YHR074W]
   Evidence: PMID 12771147

7. NADH kinase (r_0771), EC 2.7.1.23, 2.7.1.86
   ATP + NADH -> ADP + H+ + NADPH  (cytoplasm)
   Genes: YEF1 [YEL041W] or UTR1 [YJR049C]
   Evidence: PMID 15978040

8. NADH kinase mitochondrial (r_0772), EC 2.7.1.23, 2.7.1.86
   ATP + NADH -> ADP + H+ + NADPH  (mitochondrion)
   Genes: YEF1 [YEL041W] or UTR1 [YJR049C] or POS5 [YPL188W]
   Evidence: PMID 15978040

9. nicotinamidase (r_0781), EC 3.5.1.19
   H2O + nicotinamide -> ammonium + nicotinate  (cytoplasm)
   Genes: PNC1 [YGL037C]

10. nicotinamide N-methyltransferase (r_0782), EC 2.1.1.-
   nicotinamide + S-adenosyl-L-methionine -> 1-methylnicotinamide + S-adenosyl-L-homocysteine  (cytoplasm)
   Genes: NNT1 [YLR285W]
   Evidence: PMID 12736687

11. nicotinamide-nucleotide adenylyltransferase (r_0783), EC 2.7.7.1, 2.7.7.18
   ATP + H+ + NMN -> diphosphate + NAD  (cytoplasm)
   Genes: POF1 [YCL047C] or NMA1 [YLR328W]
   Evidence: PMID 15078171

12. nicotinate-nucleotide diphosphorylase (carboxylating) (r_0786), EC 2.4.2.19
   2 H+ + PRPP + quinolinate -> CO2 + diphosphate + nicotinic acid D-ribonucleotide  (cytoplasm)
   Genes: BNA6 [YFR047C]

13. nicotinate-nucleotide adenylyltransferase (r_0785), EC 2.7.7.1, 2.7.7.18
   ATP + H+ + nicotinic acid D-ribonucleotide -> deamido-NAD(+) + diphosphate  (cytoplasm)
   Genes: NMA2 [YGR010W] or NMA1 [YLR328W]
   Evidence: PMID 15078171

14. NAD synthase (r_0768), EC 6.3.5.1
   ATP + deamido-NAD(+) + H2O + L-glutamine -> AMP + diphosphate + H+ + L-glutamate + NAD  (cytoplasm)
   Genes: QNS1 [YHR074W]
   Evidence: PMID 12771147

Genes: PHM8, SDT1, YEF1, UTR1, POS5, SIR2, HST4, HST1, HST3, HST2, QNS1, PNC1, NNT1, POF1, NMA1, NMA2, BNA6